A KEGG organism pathway
Organism: Listeria monocytogenes J0161 (Prokaryotes > Bacteria > Bacilli > Listeria)
Genes are placed on KEGG's reference pathway by orthology. The organism may not use every step.

[Reactions]
Malonyl-CoA + Acyl-carrier protein => Malonyl-[acyl-carrier protein]. Malonyl-CoA + Acyl-carrier protein <=> CoA + Malonyl-[acyl-carrier protein] (R01626, EC 2.3.1.39). Catalysed by [acyl-carrier-protein] S-malonyltransferase: LMOG_01432.
Apo-[acyl-carrier protein] => Acyl-carrier protein. CoA + Apo-[acyl-carrier protein] <=> Adenosine 3',5'-bisphosphate + Acyl-carrier protein (R01625, EC 2.7.8.7). Catalysed by holo-[acyl-carrier protein] synthase: LMOG_00845.

[Other genes on the map]
LMOG_01434: acyl carrier protein [K02078]

This pathway is Mycolic acid biosynthesis - Listeria monocytogenes J0161.
KEGG pathway lmj00074
Class: Metabolism > Lipid metabolism
